Cardiolipin Biosynthesis CL(8:0/18:0/i-19:0/i-24:0) (SMP0319898)

Organism: Mus musculus
Category: Metabolite Pathway / Metabolic

Summary
Cardiolipin (CL) is an important component of the inner mitochondrial membrane where it constitutes about 20% of the total lipid composition. It is essential for the optimal function of numerous enzymes that are involved in mitochondrial energy metabolism (Wikipedia). Cardiolipin biosynthesis occurs mainly in the mitochondria, but there also exists an alternative synthesis route for CDP-diacylglycerol that takes place in the endoplasmic reticulum. This second route may supplement this pathway. All membrane-localized enzymes are coloured dark green in the image. First, dihydroxyacetone phosphate (or glycerone phosphate) from glycolysis is used by the cytosolic enzyme glycerol-3-phosphate dehydrogenase [NAD(+)] to synthesize sn-glycerol 3-phosphate. Second, the mitochondrial outer membrane enzyme glycerol-3-phosphate acyltransferase esterifies an acyl-group to the sn-1 position of sn-glycerol 3-phosphate to form 1-acyl-sn-glycerol 3-phosphate (lysophosphatidic acid or LPA). Third, the enzyme 1-acyl-sn-glycerol-3-phosphate acyltransferase converts LPA into phosphatidic acid (PA or 1,2-diacyl-sn-glycerol 3-phosphate) by esterifying an acyl-group to the sn-2 position of the glycerol backbone. PA is then transferred to the inner mitochondrial membrane to continue cardiolipin synthesis. Fourth, magnesium-dependent phosphatidate cytidylyltransferase catalyzes the conversion of PA into CDP-diacylglycerol. Fifth, CDP-diacylglycerol--glycerol-3-phosphate 3-phosphatidyltransferase synthesizes phosphatidylglycerophosphate (PGP). Sixth, phosphatidylglycerophosphatase and protein-tyrosine phosphatase dephosphorylates PGP to form phosphatidylglycerol (PG). Last, cardiolipin synthase catalyzes the synthesis of cardiolipin by transferring a phosphatidyl group from a second CDP-diacylglycerol to PG. It requires a divalent metal cation cofactor.

References
PMID 3027100, PMID 3755721, PMID 3015943, PMID 1721057, PMID 16682971, PMID 16141072